Cardiolipin Biosynthesis CL(a-13:0/16:0/i-20:0/23:0) (SMP0234852)

Organism: Homo sapiens
Category: Metabolite Pathway / Metabolic

Description
Cardiolipin (CL) is an important component of the inner mitochondrial membrane where it constitutes about 20% of the total lipid composition. It is essential for the optimal function of numerous enzymes that are involved in mitochondrial energy metabolism (Wikipedia). Cardiolipin biosynthesis occurs mainly in the mitochondria, but there also exists an alternative synthesis route for CDP-diacylglycerol that takes place in the endoplasmic reticulum. This second route may supplement this pathway. All membrane-localized enzymes are coloured dark green in the image. First, dihydroxyacetone phosphate (or glycerone phosphate) from glycolysis is used by the cytosolic enzyme glycerol-3-phosphate dehydrogenase [NAD(+)] to synthesize sn-glycerol 3-phosphate. Second, the mitochondrial outer membrane enzyme glycerol-3-phosphate acyltransferase esterifies an acyl-group to the sn-1 position of sn-glycerol 3-phosphate to form 1-acyl-sn-glycerol 3-phosphate (lysophosphatidic acid or LPA). Third, the enzyme 1-acyl-sn-glycerol-3-phosphate acyltransferase converts LPA into phosphatidic acid (PA or 1,2-diacyl-sn-glycerol 3-phosphate) by esterifying an acyl-group to the sn-2 position of the glycerol backbone. PA is then transferred to the inner mitochondrial membrane to continue cardiolipin synthesis. Fourth, magnesium-dependent phosphatidate cytidylyltransferase catalyzes the conversion of PA into CDP-diacylglycerol. Fifth, CDP-diacylglycerol--glycerol-3-phosphate 3-phosphatidyltransferase synthesizes phosphatidylglycerophosphate (PGP). Sixth, phosphatidylglycerophosphatase and protein-tyrosine phosphatase dephosphorylates PGP to form phosphatidylglycerol (PG). Last, cardiolipin synthase catalyzes the synthesis of cardiolipin by transferring a phosphatidyl group from a second CDP-diacylglycerol to PG. It requires a divalent metal cation cofactor.

Proteins
Glycerol-3-phosphate dehydrogenase [NAD(+)], cytoplasmic (GPD1, P21695); 1-Acyl-sn-glycerol-3-phosphate acyltransferase epsilon (AGPAT5, Q9NUQ2); Phosphatidate cytidylyltransferase 2 (CDS2, O95674); CDP-diacylglycerol--glycerol-3-phosphate 3-phosphatidyltransferase, mitochondrial (PGS1, Q32NB8); Phosphatidylglycerophosphatase and protein-tyrosine phosphatase 1 (PTPMT1, Q8WUK0); Cardiolipin synthase (CRLS1, Q9UJA2); Glycerol-3-phosphate acyltransferase

Genes in the diagram
GPAM

Metabolites
Anteisotridecanoyl-CoA; Coenzyme A; Cytidine monophosphate; Cytidine triphosphate; Dihydroxyacetone phosphate; Glycerol 3-phosphate; Hydrogen Ion; LysoPA(a-13:0/0:0); NAD; NADH; PG(16:0/16:0); Phosphate; Pyrophosphate; Water

Reactions among these elements
1. Dihydroxyacetone phosphate + NADH => Glycerol 3-phosphate + NAD; catalyst: Glycerol-3-phosphate dehydrogenase [NAD(+)], cytoplasmic (GPD1)
2. Anteisotridecanoyl-CoA + Glycerol 3-phosphate => Coenzyme A + LysoPA(a-13:0/0:0); catalyst: Glycerol-3-phosphate acyltransferase (GPAM)

References
PMID 16678169, PMID 21173190, PMID 22409430, PMID 16460752, PMID 24549054, PMID 7772607, PMID 14702039, PMID 17974005